Anaplerotic Reactions in Escherichia coli (genome 562.47714)
Subsystem of BiGGr 562_47714, a genome-scale metabolic model of Escherichia coli (genome 562.47714). It holds 7 reactions and 10 genes.
The model file names no subsystems; reactions are grouped by the subsystem or pathway that their identifiers have in BiGG, VMH, KEGG or MetaCyc, so a group may be only a fragment of its pathway.

1. Isocitrate lyase, EC 4.1.3.1
   isocitrate(3-) → glyoxylate + succinate(2-)  (cytosol)
   Genes: IGPJAEPD_04170

2. malate synthase, EC 2.3.3.9
   acetyl-CoA(4-) + glyoxylate + H2O → coenzyme A(4-) + hydron + (S)-malate(2-)  (cytosol)
   Genes: IGPJAEPD_04169 or IGPJAEPD_03128
   Rhea 18181

3. malic enzyme (NAD), EC 1.1.1.38, 1.1.1.39
   (S)-malate(2-) + NAD(1-) → CO2 + NADH(2-) + pyruvate  (cytosol)
   Genes: IGPJAEPD_01634
   Rhea 12653

4. malic enzyme (NADP), EC 1.1.1.40
   (S)-malate(2-) + NADP(3-) → CO2 + NADPH(4-) + pyruvate  (cytosol)
   Genes: IGPJAEPD_02619
   Rhea 18253

5. inorganic triphosphatase, EC 3.6.1.25
   H2O + triphosphate(4-) → hydron + phosphate + diphosphate(3-)  (cytosol)
   Genes: IGPJAEPD_02660 or IGPJAEPD_02897 or IGPJAEPD_03204
   Rhea 14157

6. phosphoenolpyruvate carboxykinase, EC 4.1.1.49
   ATP(4-) + oxaloacetate(2-) → ADP(3-) + CO2 + phosphonatoenolpyruvate  (cytosol)
   Genes: IGPJAEPD_03550
   Rhea 18617

7. phosphoenolpyruvate carboxylase, EC 4.1.1.31
   CO2 + H2O + phosphonatoenolpyruvate → hydron + oxaloacetate(2-) + phosphate  (cytosol)
   Genes: IGPJAEPD_04111